CoA synthesis in Bacillus cereus B4264
Subsystem of AGORA2 Bacillus cereus B4264, a genome-scale metabolic model of Bacillus cereus B4264, version 2.01. It holds 12 reactions and 15 genes.

- apoprotein + Coenzyme A → acyl carrier protein + proton + adenosine 3,5-bismonophosphate(4-) in the cytosol. acyl-carrier protein synthase (EC 2.7.8.7), encoded by BCB4264_RS01355.
- ATP + pantetheine ⇌ ADP + proton + Pantetheine 4-phosphate in the cytosol. ATP:Pantothenate 4-Phosphotransferase (EC 2.7.1.33), encoded by 405532.5.2785_8.peg or 405532.5.61_9.peg.
- ATP + proton + Pantetheine 4-phosphate → Dephospho-CoA + Diphosphate in the cytosol. Phosphopantetheine Adenylyltransferase (Ec 2.7.7.3), encoded by 405532.5.3884_15.peg or 405532.5.391_16.peg.
- ATP + Dephospho-CoA → ADP + Coenzyme A + proton in the cytosol. Dephospho Coenzyme A Kinase (EC 2.7.1.24), encoded by 405532.5.4545_12.peg.
- 2-Dehydropantoate ⇌ 3-methyl-2-oxobutanoate + formaldehyde in the cytosol. 2 dehydropantoate formaldehyde lyase 3 methyl 2 oxobutanoate forming, encoded by BCB4264_RS01765.
- 3-methyl-2-oxobutanoate + Water + 5,10-Methylenetetrahydrofolate → 2-Dehydropantoate + 5,6,7,8-Tetrahydrofolate in the cytosol. 3-methyl-2-oxobutanoate hydroxymethyltransferase (EC 2.1.2.11), encoded by 405532.5.1476.peg.
- 2-Dehydropantoate + proton + Nicotinamide adenine dinucleotide phosphate - reduced → Nicotinamide adenine dinucleotide phosphate + (R)-Pantoate in the cytosol. 2-dehydropantoate 2-reductase (EC 1.1.1.169), encoded by 405532.5.1751.peg or 405532.5.3875.peg.
- beta-alanine + ATP + (R)-Pantoate → AMP + proton + (R)-Pantothenate + Diphosphate in the cytosol. pantothenate synthase (EC 6.3.2.1), encoded by 405532.5.1477.peg.
- ATP + (R)-Pantothenate → D-4-Phosphopantothenate + ADP + proton in the cytosol. Pantothenate Kinase (EC 2.7.1.33), encoded by 405532.5.2785_8.peg or 405532.5.61_9.peg.
- D-4-Phosphopantothenate + ATP + L-cysteine → N-((R)-4-Phosphopantothenoyl)-L-cysteine + AMP + proton + Diphosphate in the cytosol. Phosphopantothenate-Cysteine Ligase (EC 6.3.2.-, 6.3.2.5), encoded by BCB4264_RS19525 or BCB4264_RS14465.
- N-((R)-4-Phosphopantothenoyl)-L-cysteine + proton → Carbon dioxide + Pantetheine 4-phosphate in the cytosol. Phosphopantothenoylcysteine Decarboxylase (EC 4.1.1.36), encoded by 405532.5.3825.peg.
- D-4-Phosphopantothenate + CTP + L-cysteine → N-((R)-4-Phosphopantothenoyl)-L-cysteine + CMP + proton + Diphosphate in the cytosol. (R)-4-Phosphopantothenate:L-Cysteine Ligase Ec:6.3.2.5, encoded by 405532.5.2805.peg or 405532.5.3825.peg.

Genes: BCB4264_RS01765, BCB4264_RS01355, 405532.5.4545_12.peg, 405532.5.1751.peg, 405532.5.3875.peg, 405532.5.1476.peg, 405532.5.1477.peg, 405532.5.2785_8.peg, 405532.5.61_9.peg, 405532.5.3825.peg, BCB4264_RS19525, BCB4264_RS14465, 405532.5.3884_15.peg, 405532.5.391_16.peg, 405532.5.2805.peg